filtered-Reactions.tbl (DriesClose/Validation-PaRMMoSaHN): L-cysteine biosynthesis III (from L-homocysteine)
Organism: an organism or community that the file does not name
6 reactions and 3 genes.

reaction | equation | compartment | EC | gene rule | PMID
L-cystathionine cysteine-lyase (deaminating; 2-oxobutanoate-forming) | H2O + Cystathionine => NH3 + 2-Oxobutyrate + L-Cysteine | cytosol | 4.4.1.1, 4.2.1.15 | MAHDIM_00730 or MAHDIM_04655 or MAHDIM_11165 | -
L-Cysteine hydrogen-sulfide-lyase (deaminating; pyruvate-forming) | H2O + L-Cysteine => H+ + Pyruvate + NH3 + H2S | cytosol | 4.4.1.1, 4.2.1.15 | MAHDIM_00730 or MAHDIM_04655 or MAHDIM_11165 | -
L-Cystine L-Cysteine-lyase (deaminating) | H2O + L-Cystine <=> Pyruvate + NH3 + Thiocysteine | cytosol | 4.4.1.1, 4.2.1.15 | MAHDIM_00730 or MAHDIM_04655 or MAHDIM_11165 | -
Selenomethionine methanethiol-lyase (deaminating) | H2O + Selenomethionine <=> NH3 + 2-Oxobutyrate + Methaneselenol | cytosol | 4.4.1.1, 4.2.1.15 | MAHDIM_00730 or MAHDIM_04655 or MAHDIM_11165 | -
Selenocystathionine Lysteine-lyase (deaminating) | H2O + Selenocystathionine <=> NH3 + 2-Oxobutyrate + Selenocysteine | cytosol | 4.4.1.1, 4.2.1.15 | MAHDIM_00730 or MAHDIM_04655 or MAHDIM_11165 | -
2-Aminobut-2-enoate aminohydrolase (spontaneous) | H2O + 2-Aminobut-2-enoate => NH3 + 2-Oxobutyrate | cytosol | 4.4.1.1, 4.2.1.15 | MAHDIM_00730 or MAHDIM_04655 or MAHDIM_11165 | -

Genes: MAHDIM_00730, MAHDIM_04655, MAHDIM_11165